modelKMX_Glucoseoxidase (edkerk/pcSecYeastSpecies): Reactions with no subsystem (part 21 of 106)
Organism: an organism or community that the file does not name
17130 reactions and 738 genes.

4232. KLMA 20319 M9 cycle accumulation
   KLMA_20319_M9_misf -> KLMA_20319_M9_misf2  (endoplasmic reticulum)

4233. KLMA 20319 M8 GLNG Golgi N linked glycosylation I sec Och1p complex
   GDP-alpha-D-mannose[Golgi] + KLMA 20319 M8[Golgi] -> GDP[Golgi] + KLMA 20319 M8 GNG G1[Golgi]  (Golgi)

4234. KLMA 20319 M8 GLNG Golgi N linked glycosylation II sec MPOLI complex
   GDP-alpha-D-mannose[Golgi] + KLMA 20319 M8 GNG G1[Golgi] -> GDP[Golgi] + KLMA 20319 M8 GNG G2[Golgi]  (Golgi)

4235. KLMA 20319 M8 GLNG Golgi N linked glycosylation III sec MPoLII complex
   7.8 GDP-alpha-D-mannose[Golgi] + KLMA 20319 M8 GNG G2[Golgi] -> 7.8 GDP[Golgi] + KLMA 20319 M8 GNG G3[Golgi]  (Golgi)

4236. KLMA 20319 M8 GLNG Golgi N linked glycosylation II sec Mnn1p Mnn2p Mnn5p complex
   GDP-alpha-D-mannose[Golgi] + KLMA 20319 M8 GNG G3[Golgi] -> GDP[Golgi] + KLMA 20319 M8 GNG G4[Golgi]  (Golgi)

4237. KLMA_20319_M8_GNG_G4 Mature
   KLMA 20319 M8 GNG G4[Golgi] -> KLMA 20319 M8 GNG G4 mature[Golgi]  (Golgi)

4238. KLMA_20319_M8_GNG_G4_mature_GLER3_final demand
   KLMA_20319_mature -> KLMA_20319_folding  (endoplasmic reticulum)

4239. KLMA_20323_ERAD2B
   KLMA_20323_misf -> KLMA_20323_misf_G1  (endoplasmic reticulum)

4240. KLMA_20323_ER no real function3
   KLMA_20323_misf_G1 -> KLMA_20323_misf_G2  (endoplasmic reticulum)

4241. KLMA_20323_ER no real function4
   KLMA_20323_misf_G2 -> KLMA_20323_misf_G3  (endoplasmic reticulum)

4242. KLMA 20323 GPImisfoldII
   KLMA_20323_misf_G3 -> KLMA_20323_misf_G4  (endoplasmic reticulum)

4243. KLMA_20323_Survaliancecplx formation of misfoled protein_Yos9p_Hrd3p_Hrd1p_Usa1p_Der1p
   KLMA_20323_misf_G4 -> KLMA_20323_misf_G5  (endoplasmic reticulum)

4244. KLMA 20323 ERAD sec Dsk2p Rad23p Uba1p complex
   KLMA 20323 misf G6 -> KLMA 20323 misfolding  (cytoplasm)

4245. KLMA_20323_degradation_misfolding_c
   KLMA 20323 misfolding -> KLMA 20323 subunit  (cytoplasm)

4246. r_KLMA_20323_subunit_degradation
   575 ATP + 575 H2O + KLMA 20323 subunit -> 575 H+ + 575 ADP + 575 phosphate + 21 L-glycine + 51 L-serine + 12 L-glutamate + 19 L-glutamine + 7 L-aspartate + 21 L-alanine + 23 L-asparagine + 11 L-arginine + 26 L-threonine + 8 L-cysteine + 6 L-tryptophan + 15 L-methionine + 47 L-leucine + 28 L-valine + 46 L-isoleucine + 30 L-lysine + 16 L-proline + 12 L-histidine + 33 L-phenylalanine + 12 L-tyrosine  (cytoplasm)

4247. KLMA_20323_cycle_accumulation
   KLMA_20323_misf -> KLMA_20323_misf2  (endoplasmic reticulum)

4248. KLMA_20323 Mature
   KLMA_20323[Golgi] -> KLMA 20323 mature[Golgi]  (Golgi)

4249. KLMA_20326_ERAD2B
   KLMA_20326_misf -> KLMA_20326_misf_G1  (endoplasmic reticulum)

4250. KLMA_20326_ER no real function3
   KLMA_20326_misf_G1 -> KLMA_20326_misf_G2  (endoplasmic reticulum)

4251. KLMA_20326_ER no real function4
   KLMA_20326_misf_G2 -> KLMA_20326_misf_G3  (endoplasmic reticulum)

4252. KLMA 20326 GPImisfoldII
   KLMA_20326_misf_G3 -> KLMA_20326_misf_G4  (endoplasmic reticulum)

4253. KLMA_20326_Survaliancecplx formation of misfoled protein_Yos9p_Hrd3p_Hrd1p_Usa1p_Der1p
   KLMA_20326_misf_G4 -> KLMA_20326_misf_G5  (endoplasmic reticulum)

4254. KLMA 20326 ERAD sec Dsk2p Rad23p Uba1p complex
   KLMA 20326 misf G6 -> KLMA 20326 misfolding  (cytoplasm)

4255. KLMA_20326_degradation_misfolding_c
   KLMA 20326 misfolding -> KLMA 20326 subunit  (cytoplasm)

4256. r_KLMA_20326_subunit_degradation
   637 ATP + 637 H2O + KLMA 20326 subunit -> 637 H+ + 637 ADP + 637 phosphate + 47 L-glycine + 47 L-serine + 16 L-glutamate + 8 L-glutamine + 16 L-aspartate + 28 L-alanine + 14 L-asparagine + 21 L-arginine + 30 L-threonine + 9 L-cysteine + 8 L-tryptophan + 16 L-methionine + 42 L-leucine + 35 L-valine + 44 L-isoleucine + 19 L-lysine + 18 L-proline + 7 L-histidine + 48 L-phenylalanine + 18 L-tyrosine  (cytoplasm)

4257. KLMA_20326_cycle_accumulation
   KLMA_20326_misf -> KLMA_20326_misf2  (endoplasmic reticulum)

4258. KLMA_20326 Mature
   KLMA_20326[Golgi] -> KLMA 20326 mature[Golgi]  (Golgi)

4259. KLMA_20351 folding into m
   KLMA 20351 peptide -> KLMA 20351 folding  (mitochondrion)

4260. KLMA_20351 Misfolding
   KLMA 20351 folding -> KLMA 20351 misfolding  (mitochondrion)

4261. KLMA_20351 Misfolding
   KLMA 20351 misfolding -> KLMA 20351 subunit  (mitochondrion)

4262. KLMA 20366 M9 ERAD2B
   KLMA_20366_M9_misf -> KLMA_20366_M9_misf_G1  (endoplasmic reticulum)

4263. KLMA 20366 M9 GPImisfoldII
   KLMA_20366_M9_misf_G3 -> KLMA_20366_M9_misf_G4  (endoplasmic reticulum)

4264. KLMA_20366_M9_Survaliancecplx formation of misfoled protein_Yos9p_Hrd3p_Hrd1p_Usa1p_Der1p
   KLMA_20366_M9_misf_G4 -> KLMA_20366_M9_misf_G5  (endoplasmic reticulum)

4265. KLMA_20366_degradation_misfolding_c
   KLMA 20366 misfolding -> KLMA 20366 subunit  (cytoplasm)

4266. r_KLMA_20366_subunit_degradation
   639 ATP + 639 H2O + KLMA 20366 subunit -> 639 H+ + 639 ADP + 639 phosphate + 34 L-glycine + 45 L-serine + 19 L-glutamate + 9 L-glutamine + 13 L-aspartate + 27 L-alanine + 29 L-asparagine + 6 L-arginine + 23 L-threonine + 5 L-cysteine + 12 L-tryptophan + 6 L-methionine + 51 L-leucine + 43 L-valine + 55 L-isoleucine + 20 L-lysine + 21 L-proline + 11 L-histidine + 32 L-phenylalanine + 32 L-tyrosine  (cytoplasm)

4267. KLMA 20366 M9 cycle accumulation
   KLMA_20366_M9_misf -> KLMA_20366_M9_misf2  (endoplasmic reticulum)

4268. KLMA 20366 M8 GLNG Golgi N linked glycosylation I sec Och1p complex
   2 GDP-alpha-D-mannose[Golgi] + KLMA 20366 M8[Golgi] -> 2 GDP[Golgi] + KLMA 20366 M8 GNG G1[Golgi]  (Golgi)

4269. KLMA 20366 M8 GLNG Golgi N linked glycosylation II sec MPOLI complex
   2 GDP-alpha-D-mannose[Golgi] + KLMA 20366 M8 GNG G1[Golgi] -> 2 GDP[Golgi] + KLMA 20366 M8 GNG G2[Golgi]  (Golgi)

4270. KLMA 20366 M8 GLNG Golgi N linked glycosylation III sec MPoLII complex
   15.6 GDP-alpha-D-mannose[Golgi] + KLMA 20366 M8 GNG G2[Golgi] -> 15.6 GDP[Golgi] + KLMA 20366 M8 GNG G3[Golgi]  (Golgi)

4271. KLMA 20366 M8 GLNG Golgi N linked glycosylation II sec Mnn1p Mnn2p Mnn5p complex
   2 GDP-alpha-D-mannose[Golgi] + KLMA 20366 M8 GNG G3[Golgi] -> 2 GDP[Golgi] + KLMA 20366 M8 GNG G4[Golgi]  (Golgi)

4272. KLMA_20366_M8_GNG_G4 Mature
   KLMA 20366 M8 GNG G4[Golgi] -> KLMA 20366 M8 GNG G4 mature[Golgi]  (Golgi)

4273. KLMA_20368_ERAD2B
   KLMA_20368_misf -> KLMA_20368_misf_G1  (endoplasmic reticulum)

4274. KLMA_20368_ER no real function3
   KLMA_20368_misf_G1 -> KLMA_20368_misf_G2  (endoplasmic reticulum)

4275. KLMA_20368_ER no real function4
   KLMA_20368_misf_G2 -> KLMA_20368_misf_G3  (endoplasmic reticulum)

4276. KLMA 20368 GPImisfoldII
   KLMA_20368_misf_G3 -> KLMA_20368_misf_G4  (endoplasmic reticulum)

4277. KLMA 20368 sec Cue1p Ubc6p Ubc7p Hrd1p Hrd3p Der1p complex
   KLMA_20368_misf_G4 -> KLMA_20368_misf_G5  (endoplasmic reticulum)

4278. KLMA_20368_ERADM2_sec_Cue1p_Ubc6p_Ubc7p_Doa10p_complex
   KLMA_20368_misf_G4 -> KLMA_20368_misf_G5  (endoplasmic reticulum)

4279. KLMA 20368 ERAD sec Dsk2p Rad23p Uba1p complex
   KLMA 20368 misf G6 -> KLMA 20368 misfolding  (cytoplasm)

4280. KLMA_20368_degradation_misfolding_c
   KLMA 20368 misfolding -> KLMA 20368 subunit  (cytoplasm)

4281. r_KLMA_20368_subunit_degradation
   401 ATP + 401 H2O + KLMA 20368 subunit -> 401 H+ + 401 ADP + 401 phosphate + 21 L-glycine + 17 L-serine + 14 L-glutamate + 11 L-glutamine + 6 L-aspartate + 22 L-alanine + 8 L-asparagine + 10 L-arginine + 16 L-threonine + 4 L-cysteine + 7 L-tryptophan + 12 L-methionine + 36 L-leucine + 28 L-valine + 22 L-isoleucine + 13 L-lysine + 18 L-proline + 6 L-histidine + 18 L-phenylalanine + 21 L-tyrosine  (cytoplasm)

4282. KLMA_20368_cycle_accumulation
   KLMA_20368_misf -> KLMA_20368_misf2  (endoplasmic reticulum)

4283. KLMA_20368 Mature
   KLMA_20368[Golgi] -> KLMA 20368 mature[Golgi]  (Golgi)

4284. KLMA_20368_mature_GLER3_final demand
   KLMA_20368_mature -> KLMA_20368_folding  (endoplasmic reticulum)

4285. KLMA 20402 M9 ERAD2B
   KLMA_20402_M9_misf -> KLMA_20402_M9_misf_G1  (endoplasmic reticulum)

4286. KLMA 20402 M9 GPImisfoldII
   KLMA_20402_M9_misf_G3 -> KLMA_20402_M9_misf_G4  (endoplasmic reticulum)

4287. KLMA_20402_M9_Survaliancecplx formation of misfoled protein_Yos9p_Hrd3p_Hrd1p_Usa1p_Der1p
   KLMA_20402_M9_misf_G4 -> KLMA_20402_M9_misf_G5  (endoplasmic reticulum)

4288. KLMA_20402_degradation_misfolding_c
   KLMA 20402 misfolding -> KLMA 20402 subunit  (cytoplasm)

4289. r_KLMA_20402_subunit_degradation
   661 ATP + 661 H2O + KLMA 20402 subunit -> 661 H+ + 661 ADP + 661 phosphate + 45 L-glycine + 54 L-serine + 17 L-glutamate + 19 L-glutamine + 15 L-aspartate + 27 L-alanine + 20 L-asparagine + 24 L-arginine + 24 L-threonine + 12 L-cysteine + 9 L-tryptophan + 14 L-methionine + 57 L-leucine + 40 L-valine + 42 L-isoleucine + 14 L-lysine + 22 L-proline + 4 L-histidine + 30 L-phenylalanine + 21 L-tyrosine  (cytoplasm)

4290. KLMA 20402 M9 cycle accumulation
   KLMA_20402_M9_misf -> KLMA_20402_M9_misf2  (endoplasmic reticulum)

4291. KLMA 20402 M8 GLNG Golgi N linked glycosylation I sec Och1p complex
   GDP-alpha-D-mannose[Golgi] + KLMA 20402 M8[Golgi] -> GDP[Golgi] + KLMA 20402 M8 GNG G1[Golgi]  (Golgi)

4292. KLMA 20402 M8 GLNG Golgi N linked glycosylation II sec MPOLI complex
   GDP-alpha-D-mannose[Golgi] + KLMA 20402 M8 GNG G1[Golgi] -> GDP[Golgi] + KLMA 20402 M8 GNG G2[Golgi]  (Golgi)

4293. KLMA 20402 M8 GLNG Golgi N linked glycosylation III sec MPoLII complex
   7.8 GDP-alpha-D-mannose[Golgi] + KLMA 20402 M8 GNG G2[Golgi] -> 7.8 GDP[Golgi] + KLMA 20402 M8 GNG G3[Golgi]  (Golgi)

4294. KLMA 20402 M8 GLNG Golgi N linked glycosylation II sec Mnn1p Mnn2p Mnn5p complex
   GDP-alpha-D-mannose[Golgi] + KLMA 20402 M8 GNG G3[Golgi] -> GDP[Golgi] + KLMA 20402 M8 GNG G4[Golgi]  (Golgi)

4295. KLMA_20402_M8_GNG_G4 Mature
   KLMA 20402 M8 GNG G4[Golgi] -> KLMA 20402 M8 GNG G4 mature[Golgi]  (Golgi)

4296. KLMA 20405 M9 ERAD2B
   KLMA_20405_M9_misf -> KLMA_20405_M9_misf_G1  (endoplasmic reticulum)

4297. KLMA 20405 M9 GPImisfoldII
   KLMA_20405_M9_misf_G3 -> KLMA_20405_M9_misf_G4  (endoplasmic reticulum)

4298. KLMA 20405 M9 sec Cue1p Ubc6p Ubc7p Hrd1p Hrd3p Der1p complex
   KLMA_20405_M9_misf_G4 -> KLMA_20405_M9_misf_G5  (endoplasmic reticulum)

4299. KLMA 20405 M9 ERADM2 sec Cue1p Ubc6p Ubc7p Doa10p complex
   KLMA_20405_M9_misf_G4 -> KLMA_20405_M9_misf_G5  (endoplasmic reticulum)

4300. KLMA_20405_degradation_misfolding_c
   KLMA 20405 misfolding -> KLMA 20405 subunit  (cytoplasm)

4301. r_KLMA_20405_subunit_degradation
   553 ATP + 553 H2O + KLMA 20405 subunit -> 553 H+ + 553 ADP + 553 phosphate + 27 L-glycine + 28 L-serine + 14 L-glutamate + 11 L-glutamine + 17 L-aspartate + 24 L-alanine + 15 L-asparagine + 12 L-arginine + 19 L-threonine + 7 L-cysteine + 6 L-tryptophan + 11 L-methionine + 59 L-leucine + 33 L-valine + 40 L-isoleucine + 21 L-lysine + 21 L-proline + 8 L-histidine + 37 L-phenylalanine + 17 L-tyrosine  (cytoplasm)

4302. KLMA 20405 M9 cycle accumulation
   KLMA_20405_M9_misf -> KLMA_20405_M9_misf2  (endoplasmic reticulum)

4303. KLMA 20405 M8 GLNG Golgi N linked glycosylation I sec Och1p complex
   2 GDP-alpha-D-mannose[Golgi] + KLMA 20405 M8[Golgi] -> 2 GDP[Golgi] + KLMA 20405 M8 GNG G1[Golgi]  (Golgi)

4304. KLMA 20405 M8 GLNG Golgi N linked glycosylation II sec MPOLI complex
   2 GDP-alpha-D-mannose[Golgi] + KLMA 20405 M8 GNG G1[Golgi] -> 2 GDP[Golgi] + KLMA 20405 M8 GNG G2[Golgi]  (Golgi)

4305. KLMA 20405 M8 GLNG Golgi N linked glycosylation III sec MPoLII complex
   15.6 GDP-alpha-D-mannose[Golgi] + KLMA 20405 M8 GNG G2[Golgi] -> 15.6 GDP[Golgi] + KLMA 20405 M8 GNG G3[Golgi]  (Golgi)

4306. KLMA 20405 M8 GLNG Golgi N linked glycosylation II sec Mnn1p Mnn2p Mnn5p complex
   2 GDP-alpha-D-mannose[Golgi] + KLMA 20405 M8 GNG G3[Golgi] -> 2 GDP[Golgi] + KLMA 20405 M8 GNG G4[Golgi]  (Golgi)

4307. KLMA_20405_M8_GNG_G4 Mature
   KLMA 20405 M8 GNG G4[Golgi] -> KLMA 20405 M8 GNG G4 mature[Golgi]  (Golgi)

4308. KLMA_20408 folding into n
   KLMA 20408 peptide -> KLMA 20408 folding  (nucleus)

4309. KLMA_20408 Misfolding
   KLMA 20408 folding -> KLMA 20408 misfolding  (nucleus)

4310. KLMA_20408 Misfolding
   KLMA 20408 misfolding -> KLMA 20408 subunit  (nucleus)

4311. KLMA 20423 M9 ERAD2B
   KLMA_20423_M9_misf -> KLMA_20423_M9_misf_G1  (endoplasmic reticulum)

4312. KLMA 20423 M9 GPImisfoldII
   KLMA_20423_M9_misf_G3 -> KLMA_20423_M9_misf_G4  (endoplasmic reticulum)

4313. KLMA_20423_M9_Survaliancecplx formation of misfoled protein_Yos9p_Hrd3p_Hrd1p_Usa1p_Der1p
   KLMA_20423_M9_misf_G4 -> KLMA_20423_M9_misf_G5  (endoplasmic reticulum)

4314. KLMA_20423_degradation_misfolding_c
   KLMA 20423 misfolding -> KLMA 20423 subunit  (cytoplasm)

4315. r_KLMA_20423_subunit_degradation
   599 ATP + 599 H2O + KLMA 20423 subunit -> 599 H+ + 599 ADP + 599 phosphate + 30 L-glycine + 55 L-serine + 12 L-glutamate + 14 L-glutamine + 11 L-aspartate + 33 L-alanine + 16 L-asparagine + 10 L-arginine + 27 L-threonine + 9 L-cysteine + 7 L-tryptophan + 11 L-methionine + 60 L-leucine + 34 L-valine + 37 L-isoleucine + 15 L-lysine + 19 L-proline + 10 L-histidine + 34 L-phenylalanine + 18 L-tyrosine  (cytoplasm)

4316. KLMA 20423 M9 cycle accumulation
   KLMA_20423_M9_misf -> KLMA_20423_M9_misf2  (endoplasmic reticulum)

4317. KLMA 20423 M8 GLNG Golgi N linked glycosylation I sec Och1p complex
   GDP-alpha-D-mannose[Golgi] + KLMA 20423 M8[Golgi] -> GDP[Golgi] + KLMA 20423 M8 GNG G1[Golgi]  (Golgi)

4318. KLMA 20423 M8 GLNG Golgi N linked glycosylation II sec MPOLI complex
   GDP-alpha-D-mannose[Golgi] + KLMA 20423 M8 GNG G1[Golgi] -> GDP[Golgi] + KLMA 20423 M8 GNG G2[Golgi]  (Golgi)

4319. KLMA 20423 M8 GLNG Golgi N linked glycosylation III sec MPoLII complex
   7.8 GDP-alpha-D-mannose[Golgi] + KLMA 20423 M8 GNG G2[Golgi] -> 7.8 GDP[Golgi] + KLMA 20423 M8 GNG G3[Golgi]  (Golgi)

4320. KLMA 20423 M8 GLNG Golgi N linked glycosylation II sec Mnn1p Mnn2p Mnn5p complex
   GDP-alpha-D-mannose[Golgi] + KLMA 20423 M8 GNG G3[Golgi] -> GDP[Golgi] + KLMA 20423 M8 GNG G4[Golgi]  (Golgi)

4321. KLMA_20423_M8_GNG_G4 Mature
   KLMA 20423 M8 GNG G4[Golgi] -> KLMA 20423 M8 GNG G4 mature[Golgi]  (Golgi)

4322. KLMA 20424 OG M1 ERAD2B
   KLMA_20424_OG_M1_misf -> KLMA_20424_OG_M1_misf_G1  (endoplasmic reticulum)

4323. KLMA_20424_OG_M1_ER no real function3
   KLMA_20424_OG_M1_misf_G1 -> KLMA_20424_OG_M1_misf_G2  (endoplasmic reticulum)

4324. KLMA_20424_OG_M1_ER no real function4
   KLMA_20424_OG_M1_misf_G2 -> KLMA_20424_OG_M1_misf_G3  (endoplasmic reticulum)

4325. KLMA 20424 OG M1 GPImisfoldII
   KLMA_20424_OG_M1_misf_G3 -> KLMA_20424_OG_M1_misf_G4  (endoplasmic reticulum)

4326. KLMA_20424_OG_M1_Survaliancecplx formation of misfoled protein_Yos9p_Hrd3p_Hrd1p_Usa1p_Der1p
   KLMA_20424_OG_M1_misf_G4 -> KLMA_20424_OG_M1_misf_G5  (endoplasmic reticulum)

4327. KLMA_20424_degradation_misfolding_c
   KLMA 20424 misfolding -> KLMA 20424 subunit  (cytoplasm)

4328. r_KLMA_20424_subunit_degradation
   596 ATP + 596 H2O + KLMA 20424 subunit -> 596 H+ + 596 ADP + 596 phosphate + 40 L-glycine + 33 L-serine + 19 L-glutamate + 23 L-glutamine + 11 L-aspartate + 33 L-alanine + 14 L-asparagine + 15 L-arginine + 36 L-threonine + L-cysteine + 5 L-tryptophan + 12 L-methionine + 61 L-leucine + 34 L-valine + 32 L-isoleucine + 23 L-lysine + 19 L-proline + L-histidine + 29 L-phenylalanine + 19 L-tyrosine  (cytoplasm)

4329. KLMA 20424 OG M1 cycle accumulation
   KLMA_20424_OG_M1_misf -> KLMA_20424_OG_M1_misf2  (endoplasmic reticulum)

4330. KLMA 20424 OG M1 GLOG Golgi O linked manosylation I sec Kre2p ktr1p ktr3p complex
   3 GDP-alpha-D-mannose[Golgi] + KLMA 20424 OG M1[Golgi] -> 3 GDP[Golgi] + KLMA 20424 OG M1 GOG G1[Golgi]  (Golgi)

4331. KLMA 20424 OG M1 GLOG Golgi O linked manosylation II sec Mnn1p complex
   2 GDP-alpha-D-mannose[Golgi] + KLMA 20424 OG M1 GOG G1[Golgi] -> 2 GDP[Golgi] + KLMA 20424 OG M1 GOG G2[Golgi]  (Golgi)

4332. KLMA_20424_OG_M1_GOG_G2 Mature
   KLMA 20424 OG M1 GOG G2[Golgi] -> KLMA 20424 OG M1 GOG G2 mature[Golgi]  (Golgi)

4333. KLMA_20433_ERAD2B
   KLMA_20433_misf -> KLMA_20433_misf_G1  (endoplasmic reticulum)

4334. KLMA_20433_ER no real function3
   KLMA_20433_misf_G1 -> KLMA_20433_misf_G2  (endoplasmic reticulum)

4335. KLMA_20433_ER no real function4
   KLMA_20433_misf_G2 -> KLMA_20433_misf_G3  (endoplasmic reticulum)

4336. KLMA 20433 GPImisfoldII
   KLMA_20433_misf_G3 -> KLMA_20433_misf_G4  (endoplasmic reticulum)

4337. KLMA_20433_Survaliancecplx formation of misfoled protein_Yos9p_Hrd3p_Hrd1p_Usa1p_Der1p
   KLMA_20433_misf_G4 -> KLMA_20433_misf_G5  (endoplasmic reticulum)

4338. KLMA 20433 ERAD sec Dsk2p Rad23p Uba1p complex
   KLMA 20433 misf G6 -> KLMA 20433 misfolding  (cytoplasm)

4339. KLMA_20433_degradation_misfolding_c
   KLMA 20433 misfolding -> KLMA 20433 subunit  (cytoplasm)

4340. r_KLMA_20433_subunit_degradation
   482 ATP + 482 H2O + KLMA 20433 subunit -> 482 H+ + 482 ADP + 482 phosphate + 22 L-glycine + 28 L-serine + 18 L-glutamate + 24 L-glutamine + 12 L-aspartate + 31 L-alanine + 13 L-asparagine + 18 L-arginine + 20 L-threonine + 5 L-cysteine + 5 L-tryptophan + 13 L-methionine + 36 L-leucine + 30 L-valine + 23 L-isoleucine + 27 L-lysine + 20 L-proline + 2 L-histidine + 14 L-phenylalanine + 11 L-tyrosine  (cytoplasm)

4341. KLMA_20433_cycle_accumulation
   KLMA_20433_misf -> KLMA_20433_misf2  (endoplasmic reticulum)

4342. KLMA_20433 Mature
   KLMA_20433[Golgi] -> KLMA 20433 mature[Golgi]  (Golgi)

4343. KLMA_20462_ERAD2B
   KLMA_20462_misf -> KLMA_20462_misf_G1  (endoplasmic reticulum)

4344. KLMA_20462_ER no real function3
   KLMA_20462_misf_G1 -> KLMA_20462_misf_G2  (endoplasmic reticulum)

4345. KLMA_20462_ER no real function4
   KLMA_20462_misf_G2 -> KLMA_20462_misf_G3  (endoplasmic reticulum)

4346. KLMA 20462 GPImisfoldII
   KLMA_20462_misf_G3 -> KLMA_20462_misf_G4  (endoplasmic reticulum)

4347. KLMA_20462_Survaliancecplx formation of misfoled protein_Yos9p_Hrd3p_Hrd1p_Usa1p_Der1p
   KLMA_20462_misf_G4 -> KLMA_20462_misf_G5  (endoplasmic reticulum)

4348. KLMA 20462 ERAD sec Dsk2p Rad23p Uba1p complex
   KLMA 20462 misf G6 -> KLMA 20462 misfolding  (cytoplasm)

4349. KLMA_20462_degradation_misfolding_c
   KLMA 20462 misfolding -> KLMA 20462 subunit  (cytoplasm)

4350. r_KLMA_20462_subunit_degradation
   803 ATP + 803 H2O + KLMA 20462 subunit -> 803 H+ + 803 ADP + 803 phosphate + 51 L-glycine + 51 L-serine + 32 L-glutamate + 23 L-glutamine + 23 L-aspartate + 48 L-alanine + 15 L-asparagine + 18 L-arginine + 41 L-threonine + 18 L-cysteine + 7 L-tryptophan + 19 L-methionine + 58 L-leucine + 52 L-valine + 51 L-isoleucine + 21 L-lysine + 32 L-proline + 5 L-histidine + 34 L-phenylalanine + 20 L-tyrosine  (cytoplasm)

4351. KLMA_20462_cycle_accumulation
   KLMA_20462_misf -> KLMA_20462_misf2  (endoplasmic reticulum)

4352. KLMA_20462 Mature
   KLMA_20462[Golgi] -> KLMA 20462 mature[Golgi]  (Golgi)

4353. KLMA_20466 folding into mm
   KLMA_20466_peptide -> KLMA_20466_folding  (mitochondrial membrane)

4354. KLMA_20466 Misfolding
   KLMA_20466_folding -> KLMA_20466_misfolding  (mitochondrial membrane)

4355. KLMA_20466 Misfolding
   KLMA_20466_misfolding -> KLMA_20466_subunit  (mitochondrial membrane)

4356. KLMA 20468 OG M1 M9 ERAD2B
   KLMA_20468_OG_M1_M9_misf -> KLMA_20468_OG_M1_M9_misf_G1  (endoplasmic reticulum)

4357. KLMA 20468 OG M1 M9 GPImisfoldII
   KLMA_20468_OG_M1_M9_misf_G3 -> KLMA_20468_OG_M1_M9_misf_G4  (endoplasmic reticulum)

4358. KLMA_20468_OG_M1_M9_Survaliancecplx formation of misfoled protein_Yos9p_Hrd3p_Hrd1p_Usa1p_Der1p
   KLMA_20468_OG_M1_M9_misf_G4 -> KLMA_20468_OG_M1_M9_misf_G5  (endoplasmic reticulum)

4359. KLMA_20468_degradation_misfolding_c
   KLMA 20468 misfolding -> KLMA 20468 subunit  (cytoplasm)

4360. r_KLMA_20468_subunit_degradation
   356 ATP + 356 H2O + KLMA 20468 subunit -> 356 H+ + 356 ADP + 356 phosphate + 19 L-glycine + 23 L-serine + 14 L-glutamate + 8 L-glutamine + 15 L-aspartate + 14 L-alanine + 14 L-asparagine + 2 L-arginine + 20 L-threonine + 2 L-cysteine + 3 L-tryptophan + 4 L-methionine + 22 L-leucine + 19 L-valine + 15 L-isoleucine + 30 L-lysine + 17 L-proline + 7 L-histidine + 17 L-phenylalanine + 10 L-tyrosine  (cytoplasm)

4361. KLMA 20468 OG M1 M9 cycle accumulation
   KLMA_20468_OG_M1_M9_misf -> KLMA_20468_OG_M1_M9_misf2  (endoplasmic reticulum)

4362. KLMA 20468 OG M1 M8 GLNG Golgi N linked glycosylation I sec Och1p complex
   3 GDP-alpha-D-mannose[Golgi] + KLMA 20468 OG M1 M8[Golgi] -> 3 GDP[Golgi] + KLMA 20468 OG M1 M8 GNG G1[Golgi]  (Golgi)

4363. KLMA 20468 OG M1 M8 GLNG Golgi N linked glycosylation II sec MPOLI complex
   3 GDP-alpha-D-mannose[Golgi] + KLMA 20468 OG M1 M8 GNG G1[Golgi] -> 3 GDP[Golgi] + KLMA 20468 OG M1 M8 GNG G2[Golgi]  (Golgi)

4364. KLMA 20468 OG M1 M8 GLNG Golgi N linked glycosylation III sec MPoLII complex
   23.4 GDP-alpha-D-mannose[Golgi] + KLMA 20468 OG M1 M8 GNG G2[Golgi] -> 23.4 GDP[Golgi] + KLMA 20468 OG M1 M8 GNG G3[Golgi]  (Golgi)

4365. KLMA 20468 OG M1 M8 GLNG Golgi N linked glycosylation II sec Mnn1p Mnn2p Mnn5p complex
   3 GDP-alpha-D-mannose[Golgi] + KLMA 20468 OG M1 M8 GNG G3[Golgi] -> 3 GDP[Golgi] + KLMA 20468 OG M1 M8 GNG G4[Golgi]  (Golgi)

4366. KLMA 20468 OG M1 M8 GNG G4 GLOG Golgi O linked manosylation I sec Kre2p ktr1p ktr3p complex
   9 GDP-alpha-D-mannose[Golgi] + KLMA 20468 OG M1 M8 GNG G4[Golgi] -> 9 GDP[Golgi] + KLMA 20468 OG M1 M8 GNG G4 GOG G1[Golgi]  (Golgi)

4367. KLMA 20468 OG M1 M8 GNG G4 GLOG Golgi O linked manosylation II sec Mnn1p complex
   6 GDP-alpha-D-mannose[Golgi] + KLMA 20468 OG M1 M8 GNG G4 GOG G1[Golgi] -> 6 GDP[Golgi] + KLMA 20468 OG M1 M8 GNG G4 GOG G2[Golgi]  (Golgi)

4368. KLMA_20468_OG_M1_M8_GNG_G4_GOG_G2 Mature
   KLMA 20468 OG M1 M8 GNG G4 GOG G2[Golgi] -> KLMA 20468 OG M1 M8 GNG G4 GOG G2 mature[Golgi]  (Golgi)

4369. KLMA 20471 OG M1 M9 ERAD2B
   KLMA_20471_OG_M1_M9_misf -> KLMA_20471_OG_M1_M9_misf_G1  (endoplasmic reticulum)

4370. KLMA 20471 OG M1 M9 GPImisfoldII
   KLMA_20471_OG_M1_M9_misf_G3 -> KLMA_20471_OG_M1_M9_misf_G4  (endoplasmic reticulum)

4371. KLMA_20471_OG_M1_M9_Survaliancecplx formation of misfoled protein_Yos9p_Hrd3p_Hrd1p_Usa1p_Der1p
   KLMA_20471_OG_M1_M9_misf_G4 -> KLMA_20471_OG_M1_M9_misf_G5  (endoplasmic reticulum)

4372. KLMA_20471_degradation_misfolding_c
   KLMA 20471 misfolding -> KLMA 20471 subunit  (cytoplasm)

4373. r_KLMA_20471_subunit_degradation
   1298 ATP + 1298 H2O + KLMA 20471 subunit -> 1298 H+ + 1298 ADP + 1298 phosphate + 66 L-glycine + 82 L-serine + 63 L-glutamate + 32 L-glutamine + 52 L-aspartate + 38 L-alanine + 59 L-asparagine + 30 L-arginine + 59 L-threonine + 31 L-cysteine + 3 L-tryptophan + 16 L-methionine + 115 L-leucine + 63 L-valine + 76 L-isoleucine + 60 L-lysine + 40 L-proline + 12 L-histidine + 62 L-phenylalanine + 41 L-tyrosine  (cytoplasm)

4374. KLMA 20471 OG M1 M9 cycle accumulation
   KLMA_20471_OG_M1_M9_misf -> KLMA_20471_OG_M1_M9_misf2  (endoplasmic reticulum)

4375. KLMA 20471 OG M1 M8 GLNG Golgi N linked glycosylation I sec Och1p complex
   7 GDP-alpha-D-mannose[Golgi] + KLMA 20471 OG M1 M8[Golgi] -> 7 GDP[Golgi] + KLMA 20471 OG M1 M8 GNG G1[Golgi]  (Golgi)

4376. KLMA 20471 OG M1 M8 GLNG Golgi N linked glycosylation II sec MPOLI complex
   7 GDP-alpha-D-mannose[Golgi] + KLMA 20471 OG M1 M8 GNG G1[Golgi] -> 7 GDP[Golgi] + KLMA 20471 OG M1 M8 GNG G2[Golgi]  (Golgi)

4377. KLMA 20471 OG M1 M8 GLNG Golgi N linked glycosylation III sec MPoLII complex
   54.6 GDP-alpha-D-mannose[Golgi] + KLMA 20471 OG M1 M8 GNG G2[Golgi] -> 54.6 GDP[Golgi] + KLMA 20471 OG M1 M8 GNG G3[Golgi]  (Golgi)

4378. KLMA 20471 OG M1 M8 GLNG Golgi N linked glycosylation II sec Mnn1p Mnn2p Mnn5p complex
   7 GDP-alpha-D-mannose[Golgi] + KLMA 20471 OG M1 M8 GNG G3[Golgi] -> 7 GDP[Golgi] + KLMA 20471 OG M1 M8 GNG G4[Golgi]  (Golgi)

4379. KLMA 20471 OG M1 M8 GNG G4 GLOG Golgi O linked manosylation I sec Kre2p ktr1p ktr3p complex
   3 GDP-alpha-D-mannose[Golgi] + KLMA 20471 OG M1 M8 GNG G4[Golgi] -> 3 GDP[Golgi] + KLMA 20471 OG M1 M8 GNG G4 GOG G1[Golgi]  (Golgi)

4380. KLMA 20471 OG M1 M8 GNG G4 GLOG Golgi O linked manosylation II sec Mnn1p complex
   2 GDP-alpha-D-mannose[Golgi] + KLMA 20471 OG M1 M8 GNG G4 GOG G1[Golgi] -> 2 GDP[Golgi] + KLMA 20471 OG M1 M8 GNG G4 GOG G2[Golgi]  (Golgi)

4381. KLMA_20471_OG_M1_M8_GNG_G4_GOG_G2 Mature
   KLMA 20471 OG M1 M8 GNG G4 GOG G2[Golgi] -> KLMA 20471 OG M1 M8 GNG G4 GOG G2 mature[Golgi]  (Golgi)

4382. KLMA_20484 folding into m
   KLMA 20484 peptide -> KLMA 20484 folding  (mitochondrion)

4383. KLMA_20484 Misfolding
   KLMA 20484 folding -> KLMA 20484 misfolding  (mitochondrion)

4384. KLMA_20484 Misfolding
   KLMA 20484 misfolding -> KLMA 20484 subunit  (mitochondrion)

4385. KLMA 20485 M9 ERAD2B
   KLMA_20485_M9_misf -> KLMA_20485_M9_misf_G1  (endoplasmic reticulum)

4386. KLMA 20485 M9 GPImisfoldII
   KLMA_20485_M9_misf_G3 -> KLMA_20485_M9_misf_G4  (endoplasmic reticulum)

4387. KLMA_20485_M9_Survaliancecplx formation of misfoled protein_Yos9p_Hrd3p_Hrd1p_Usa1p_Der1p
   KLMA_20485_M9_misf_G4 -> KLMA_20485_M9_misf_G5  (endoplasmic reticulum)

4388. KLMA_20485_degradation_misfolding_c
   KLMA 20485 misfolding -> KLMA 20485 subunit  (cytoplasm)

4389. r_KLMA_20485_subunit_degradation
   328 ATP + 328 H2O + KLMA 20485 subunit -> 328 H+ + 328 ADP + 328 phosphate + 24 L-glycine + 20 L-serine + 12 L-glutamate + 10 L-glutamine + 6 L-aspartate + 23 L-alanine + 6 L-asparagine + 15 L-arginine + 15 L-threonine + 5 L-cysteine + 6 L-tryptophan + 9 L-methionine + 22 L-leucine + 18 L-valine + 13 L-isoleucine + 13 L-lysine + 10 L-proline + 7 L-histidine + 13 L-phenylalanine + 7 L-tyrosine  (cytoplasm)

4390. KLMA 20485 M9 cycle accumulation
   KLMA_20485_M9_misf -> KLMA_20485_M9_misf2  (endoplasmic reticulum)

4391. KLMA 20485 M8 GLNG Golgi N linked glycosylation I sec Och1p complex
   GDP-alpha-D-mannose[Golgi] + KLMA 20485 M8[Golgi] -> GDP[Golgi] + KLMA 20485 M8 GNG G1[Golgi]  (Golgi)

4392. KLMA 20485 M8 GLNG Golgi N linked glycosylation II sec MPOLI complex
   GDP-alpha-D-mannose[Golgi] + KLMA 20485 M8 GNG G1[Golgi] -> GDP[Golgi] + KLMA 20485 M8 GNG G2[Golgi]  (Golgi)

4393. KLMA 20485 M8 GLNG Golgi N linked glycosylation III sec MPoLII complex
   7.8 GDP-alpha-D-mannose[Golgi] + KLMA 20485 M8 GNG G2[Golgi] -> 7.8 GDP[Golgi] + KLMA 20485 M8 GNG G3[Golgi]  (Golgi)

4394. KLMA 20485 M8 GLNG Golgi N linked glycosylation II sec Mnn1p Mnn2p Mnn5p complex
   GDP-alpha-D-mannose[Golgi] + KLMA 20485 M8 GNG G3[Golgi] -> GDP[Golgi] + KLMA 20485 M8 GNG G4[Golgi]  (Golgi)

4395. KLMA_20485_M8_GNG_G4 Mature
   KLMA 20485 M8 GNG G4[Golgi] -> KLMA 20485 M8 GNG G4 mature[Golgi]  (Golgi)

4396. KLMA 20490 M9 ERAD2B
   KLMA_20490_M9_misf -> KLMA_20490_M9_misf_G1  (endoplasmic reticulum)

4397. KLMA 20490 M9 GPImisfoldII
   KLMA_20490_M9_misf_G3 -> KLMA_20490_M9_misf_G4  (endoplasmic reticulum)

4398. KLMA_20490_M9_Survaliancecplx formation of misfoled protein_Yos9p_Hrd3p_Hrd1p_Usa1p_Der1p
   KLMA_20490_M9_misf_G4 -> KLMA_20490_M9_misf_G5  (endoplasmic reticulum)

4399. KLMA_20490_degradation_misfolding_c
   KLMA 20490 misfolding -> KLMA 20490 subunit  (cytoplasm)

4400. r_KLMA_20490_subunit_degradation
   699 ATP + 699 H2O + KLMA 20490 subunit -> 699 H+ + 699 ADP + 699 phosphate + 50 L-glycine + 41 L-serine + 21 L-glutamate + 14 L-glutamine + 17 L-aspartate + 35 L-alanine + 19 L-asparagine + 20 L-arginine + 29 L-threonine + 11 L-cysteine + 17 L-tryptophan + 15 L-methionine + 58 L-leucine + 38 L-valine + 44 L-isoleucine + 20 L-lysine + 18 L-proline + 8 L-histidine + 39 L-phenylalanine + 25 L-tyrosine  (cytoplasm)

4401. KLMA 20490 M9 cycle accumulation
   KLMA_20490_M9_misf -> KLMA_20490_M9_misf2  (endoplasmic reticulum)

4402. KLMA 20490 M8 GLNG Golgi N linked glycosylation I sec Och1p complex
   GDP-alpha-D-mannose[Golgi] + KLMA 20490 M8[Golgi] -> GDP[Golgi] + KLMA 20490 M8 GNG G1[Golgi]  (Golgi)

4403. KLMA 20490 M8 GLNG Golgi N linked glycosylation II sec MPOLI complex
   GDP-alpha-D-mannose[Golgi] + KLMA 20490 M8 GNG G1[Golgi] -> GDP[Golgi] + KLMA 20490 M8 GNG G2[Golgi]  (Golgi)

4404. KLMA 20490 M8 GLNG Golgi N linked glycosylation III sec MPoLII complex
   7.8 GDP-alpha-D-mannose[Golgi] + KLMA 20490 M8 GNG G2[Golgi] -> 7.8 GDP[Golgi] + KLMA 20490 M8 GNG G3[Golgi]  (Golgi)

4405. KLMA 20490 M8 GLNG Golgi N linked glycosylation II sec Mnn1p Mnn2p Mnn5p complex
   GDP-alpha-D-mannose[Golgi] + KLMA 20490 M8 GNG G3[Golgi] -> GDP[Golgi] + KLMA 20490 M8 GNG G4[Golgi]  (Golgi)

4406. KLMA_20490_M8_GNG_G4 Mature
   KLMA 20490 M8 GNG G4[Golgi] -> KLMA 20490 M8 GNG G4 mature[Golgi]  (Golgi)

4407. KLMA_20505_ERAD2B
   KLMA_20505_misf -> KLMA_20505_misf_G1  (endoplasmic reticulum)

4408. KLMA_20505_ER no real function3
   KLMA_20505_misf_G1 -> KLMA_20505_misf_G2  (endoplasmic reticulum)

4409. KLMA_20505_ER no real function4
   KLMA_20505_misf_G2 -> KLMA_20505_misf_G3  (endoplasmic reticulum)

4410. KLMA 20505 GPImisfoldII
   KLMA_20505_misf_G3 -> KLMA_20505_misf_G4  (endoplasmic reticulum)

4411. KLMA_20505_Survaliancecplx formation of misfoled protein_Yos9p_Hrd3p_Hrd1p_Usa1p_Der1p
   KLMA_20505_misf_G4 -> KLMA_20505_misf_G5  (endoplasmic reticulum)

4412. KLMA 20505 ERAD sec Dsk2p Rad23p Uba1p complex
   KLMA 20505 misf G6 -> KLMA 20505 misfolding  (cytoplasm)

4413. KLMA_20505_degradation_misfolding_c
   KLMA 20505 misfolding -> KLMA 20505 subunit  (cytoplasm)

4414. r_KLMA_20505_subunit_degradation
   1346 ATP + 1346 H2O + KLMA 20505 subunit -> 1346 H+ + 1346 ADP + 1346 phosphate + 67 L-glycine + 97 L-serine + 57 L-glutamate + 39 L-glutamine + 51 L-aspartate + 44 L-alanine + 50 L-asparagine + 38 L-arginine + 57 L-threonine + 9 L-cysteine + 8 L-tryptophan + 30 L-methionine + 123 L-leucine + 58 L-valine + 99 L-isoleucine + 53 L-lysine + 39 L-proline + 19 L-histidine + 56 L-phenylalanine + 43 L-tyrosine  (cytoplasm)

4415. KLMA_20505_cycle_accumulation
   KLMA_20505_misf -> KLMA_20505_misf2  (endoplasmic reticulum)

4416. KLMA_20505 Mature
   KLMA_20505[Golgi] -> KLMA 20505 mature[Golgi]  (Golgi)

4417. KLMA_20544_ERAD2B
   KLMA_20544_misf -> KLMA_20544_misf_G1  (endoplasmic reticulum)

4418. KLMA_20544_ER no real function3
   KLMA_20544_misf_G1 -> KLMA_20544_misf_G2  (endoplasmic reticulum)

4419. KLMA_20544_ER no real function4
   KLMA_20544_misf_G2 -> KLMA_20544_misf_G3  (endoplasmic reticulum)

4420. KLMA 20544 GPImisfoldII
   KLMA_20544_misf_G3 -> KLMA_20544_misf_G4  (endoplasmic reticulum)

4421. KLMA_20544_Survaliancecplx formation of misfoled protein_Yos9p_Hrd3p_Hrd1p_Usa1p_Der1p
   KLMA_20544_misf_G4 -> KLMA_20544_misf_G5  (endoplasmic reticulum)

4422. KLMA 20544 ERAD sec Dsk2p Rad23p Uba1p complex
   KLMA 20544 misf G6 -> KLMA 20544 misfolding  (cytoplasm)

4423. KLMA_20544_degradation_misfolding_c
   KLMA 20544 misfolding -> KLMA 20544 subunit  (cytoplasm)

4424. r_KLMA_20544_subunit_degradation
   794 ATP + 794 H2O + KLMA 20544 subunit -> 794 H+ + 794 ADP + 794 phosphate + 44 L-glycine + 53 L-serine + 28 L-glutamate + 12 L-glutamine + 26 L-aspartate + 52 L-alanine + 15 L-asparagine + 24 L-arginine + 37 L-threonine + 13 L-cysteine + 11 L-tryptophan + 19 L-methionine + 61 L-leucine + 41 L-valine + 45 L-isoleucine + 21 L-lysine + 36 L-proline + 7 L-histidine + 35 L-phenylalanine + 32 L-tyrosine  (cytoplasm)

4425. KLMA_20544_cycle_accumulation
   KLMA_20544_misf -> KLMA_20544_misf2  (endoplasmic reticulum)

4426. KLMA_20544 Mature
   KLMA_20544[Golgi] -> KLMA 20544 mature[Golgi]  (Golgi)

4427. KLMA 20551 M9 ERAD2B
   KLMA_20551_M9_misf -> KLMA_20551_M9_misf_G1  (endoplasmic reticulum)

4428. KLMA 20551 M9 GPImisfoldII
   KLMA_20551_M9_misf_G3 -> KLMA_20551_M9_misf_G4  (endoplasmic reticulum)

4429. KLMA 20551 M9 sec Cue1p Ubc6p Ubc7p Hrd1p Hrd3p Der1p complex
   KLMA_20551_M9_misf_G4 -> KLMA_20551_M9_misf_G5  (endoplasmic reticulum)

4430. KLMA 20551 M9 ERADM2 sec Cue1p Ubc6p Ubc7p Doa10p complex
   KLMA_20551_M9_misf_G4 -> KLMA_20551_M9_misf_G5  (endoplasmic reticulum)

4431. KLMA_20551_degradation_misfolding_c
   KLMA 20551 misfolding -> KLMA 20551 subunit  (cytoplasm)

4432. r_KLMA_20551_subunit_degradation
   656 ATP + 656 H2O + KLMA 20551 subunit -> 656 H+ + 656 ADP + 656 phosphate + 31 L-glycine + 28 L-serine + 26 L-glutamate + 18 L-glutamine + 29 L-aspartate + 29 L-alanine + 20 L-asparagine + 27 L-arginine + 33 L-threonine + 4 L-cysteine + 8 L-tryptophan + 18 L-methionine + 51 L-leucine + 39 L-valine + 19 L-isoleucine + 32 L-lysine + 25 L-proline + 15 L-histidine + 27 L-phenylalanine + 27 L-tyrosine  (cytoplasm)

4433. KLMA 20551 M9 cycle accumulation
   KLMA_20551_M9_misf -> KLMA_20551_M9_misf2  (endoplasmic reticulum)

4434. KLMA 20551 M8 GLNG Golgi N linked glycosylation I sec Och1p complex
   GDP-alpha-D-mannose[Golgi] + KLMA 20551 M8[Golgi] -> GDP[Golgi] + KLMA 20551 M8 GNG G1[Golgi]  (Golgi)

4435. KLMA 20551 M8 GLNG Golgi N linked glycosylation II sec MPOLI complex
   GDP-alpha-D-mannose[Golgi] + KLMA 20551 M8 GNG G1[Golgi] -> GDP[Golgi] + KLMA 20551 M8 GNG G2[Golgi]  (Golgi)

4436. KLMA 20551 M8 GLNG Golgi N linked glycosylation III sec MPoLII complex
   7.8 GDP-alpha-D-mannose[Golgi] + KLMA 20551 M8 GNG G2[Golgi] -> 7.8 GDP[Golgi] + KLMA 20551 M8 GNG G3[Golgi]  (Golgi)

4437. KLMA 20551 M8 GLNG Golgi N linked glycosylation II sec Mnn1p Mnn2p Mnn5p complex
   GDP-alpha-D-mannose[Golgi] + KLMA 20551 M8 GNG G3[Golgi] -> GDP[Golgi] + KLMA 20551 M8 GNG G4[Golgi]  (Golgi)

4438. KLMA_20551_M8_GNG_G4 Mature
   KLMA 20551 M8 GNG G4[Golgi] -> KLMA 20551 M8 GNG G4 mature[Golgi]  (Golgi)

4439. KLMA_20551_M8_GNG_G4_mature_GLER3_final demand
   KLMA_20551_mature -> KLMA_20551_folding  (endoplasmic reticulum)

4440. KLMA_20559 folding into m
   KLMA 20559 peptide -> KLMA 20559 folding  (mitochondrion)

4441. KLMA_20559 Misfolding
   KLMA 20559 folding -> KLMA 20559 misfolding  (mitochondrion)

4442. KLMA_20559 Misfolding
   KLMA 20559 misfolding -> KLMA 20559 subunit  (mitochondrion)

4443. KLMA_20568 folding into m
   KLMA 20568 peptide -> KLMA 20568 folding  (mitochondrion)

4444. KLMA_20568 Misfolding
   KLMA 20568 folding -> KLMA 20568 misfolding  (mitochondrion)

4445. KLMA_20568 Misfolding
   KLMA 20568 misfolding -> KLMA 20568 subunit  (mitochondrion)

4446. KLMA_20575 folding into m
   KLMA 20575 peptide -> KLMA 20575 folding  (mitochondrion)

4447. KLMA_20575 Misfolding
   KLMA 20575 folding -> KLMA 20575 misfolding  (mitochondrion)

4448. KLMA_20575 Misfolding
   KLMA 20575 misfolding -> KLMA 20575 subunit  (mitochondrion)

4449. KLMA_20580_ERAD2B
   KLMA_20580_misf -> KLMA_20580_misf_G1  (endoplasmic reticulum)

4450. KLMA_20580_ER no real function3
   KLMA_20580_misf_G1 -> KLMA_20580_misf_G2  (endoplasmic reticulum)

4451. KLMA_20580_ER no real function4
   KLMA_20580_misf_G2 -> KLMA_20580_misf_G3  (endoplasmic reticulum)

4452. KLMA 20580 GPImisfoldII
   KLMA_20580_misf_G3 -> KLMA_20580_misf_G4  (endoplasmic reticulum)

4453. KLMA_20580_Survaliancecplx formation of misfoled protein_Yos9p_Hrd3p_Hrd1p_Usa1p_Der1p
   KLMA_20580_misf_G4 -> KLMA_20580_misf_G5  (endoplasmic reticulum)

4454. KLMA 20580 ERAD sec Dsk2p Rad23p Uba1p complex
   KLMA 20580 misf G6 -> KLMA 20580 misfolding  (cytoplasm)

4455. KLMA_20580_degradation_misfolding_c
   KLMA 20580 misfolding -> KLMA 20580 subunit  (cytoplasm)

4456. r_KLMA_20580_subunit_degradation
   760 ATP + 760 H2O + KLMA 20580 subunit -> 760 H+ + 760 ADP + 760 phosphate + 40 L-glycine + 55 L-serine + 20 L-glutamate + 14 L-glutamine + 20 L-aspartate + 45 L-alanine + 25 L-asparagine + 30 L-arginine + 38 L-threonine + 8 L-cysteine + 10 L-tryptophan + 20 L-methionine + 77 L-leucine + 57 L-valine + 36 L-isoleucine + 13 L-lysine + 25 L-proline + 7 L-histidine + 22 L-phenylalanine + 24 L-tyrosine  (cytoplasm)

4457. KLMA_20580_cycle_accumulation
   KLMA_20580_misf -> KLMA_20580_misf2  (endoplasmic reticulum)

4458. KLMA_20580 Mature
   KLMA_20580[Golgi] -> KLMA 20580 mature[Golgi]  (Golgi)

4459. KLMA_20586_ERAD2B
   KLMA_20586_misf -> KLMA_20586_misf_G1  (endoplasmic reticulum)

4460. KLMA_20586_ER no real function3
   KLMA_20586_misf_G1 -> KLMA_20586_misf_G2  (endoplasmic reticulum)

4461. KLMA_20586_ER no real function4
   KLMA_20586_misf_G2 -> KLMA_20586_misf_G3  (endoplasmic reticulum)

4462. KLMA 20586 GPImisfoldII
   KLMA_20586_misf_G3 -> KLMA_20586_misf_G4  (endoplasmic reticulum)

4463. KLMA_20586_Survaliancecplx formation of misfoled protein_Yos9p_Hrd3p_Hrd1p_Usa1p_Der1p
   KLMA_20586_misf_G4 -> KLMA_20586_misf_G5  (endoplasmic reticulum)

4464. KLMA 20586 ERAD sec Dsk2p Rad23p Uba1p complex
   KLMA 20586 misf G6 -> KLMA 20586 misfolding  (cytoplasm)

4465. KLMA_20586_degradation_misfolding_c
   KLMA 20586 misfolding -> KLMA 20586 subunit  (cytoplasm)

4466. r_KLMA_20586_subunit_degradation
   391 ATP + 391 H2O + KLMA 20586 subunit -> 391 H+ + 391 ADP + 391 phosphate + 27 L-glycine + 21 L-serine + 17 L-glutamate + 7 L-glutamine + 13 L-aspartate + 19 L-alanine + 15 L-asparagine + 9 L-arginine + 22 L-threonine + 9 L-cysteine + 8 L-tryptophan + 13 L-methionine + 33 L-leucine + 13 L-valine + 12 L-isoleucine + 17 L-lysine + 11 L-proline + 4 L-histidine + 19 L-phenylalanine + 13 L-tyrosine  (cytoplasm)

4467. KLMA_20586_cycle_accumulation
   KLMA_20586_misf -> KLMA_20586_misf2  (endoplasmic reticulum)

4468. KLMA_20586 Mature
   KLMA_20586[Golgi] -> KLMA 20586 mature[Golgi]  (Golgi)

4469. KLMA_20587_ERAD2B
   KLMA_20587_misf -> KLMA_20587_misf_G1  (endoplasmic reticulum)

4470. KLMA_20587_ER no real function3
   KLMA_20587_misf_G1 -> KLMA_20587_misf_G2  (endoplasmic reticulum)

4471. KLMA_20587_ER no real function4
   KLMA_20587_misf_G2 -> KLMA_20587_misf_G3  (endoplasmic reticulum)

4472. KLMA 20587 GPImisfoldII
   KLMA_20587_misf_G3 -> KLMA_20587_misf_G4  (endoplasmic reticulum)

4473. KLMA_20587_Survaliancecplx formation of misfoled protein_Yos9p_Hrd3p_Hrd1p_Usa1p_Der1p
   KLMA_20587_misf_G4 -> KLMA_20587_misf_G5  (endoplasmic reticulum)

4474. KLMA 20587 ERAD sec Dsk2p Rad23p Uba1p complex
   KLMA 20587 misf G6 -> KLMA 20587 misfolding  (cytoplasm)

4475. KLMA_20587_degradation_misfolding_c
   KLMA 20587 misfolding -> KLMA 20587 subunit  (cytoplasm)